Escherichia_41 (cgj-tang/MAMBO_MCMC_run): Reactions with no subsystem (part 1 of 3)
Organism: an organism or community that the file does not name
452 reactions and 260 genes.

- H2O + H+ + met-L-ala-L ⇌ L-Alanine + L-Methionine in the cytosol_0. aminopeptidase, encoded by (kb|g.2945.peg.1896) or (kb|g.2945.peg.1187) or (kb|g.2945.peg.373) or (kb|g.2945.peg.2071) or (kb|g.2945.peg.1873) or (kb|g.2945.peg.3311) or ((kb|g.2945.peg.3117) or (kb|g.2945.peg.1726) or (kb|g.2945.peg.2439)) or ((kb|g.2945.peg.3117) or (kb|g.2945.peg.1726)).
- H2O + ala-L-Thr-L ⇌ L-Alanine + L-Threonine in the cytosol_0. aminopeptidase, encoded by (kb|g.2945.peg.1187) or (kb|g.2945.peg.1896) or (kb|g.2945.peg.1873) or ((kb|g.2945.peg.3117) or (kb|g.2945.peg.1726) or (kb|g.2945.peg.2439)) or (kb|g.2945.peg.3311) or ((kb|g.2945.peg.3117) or (kb|g.2945.peg.1726)) or (kb|g.2945.peg.373) or (kb|g.2945.peg.2071).
- H2O + ala-L-glu-L ⇌ L-Glutamate + L-Alanine in the cytosol_0. aminopeptidase, encoded by (kb|g.2945.peg.1187) or (kb|g.2945.peg.1896) or (kb|g.2945.peg.1873) or ((kb|g.2945.peg.3117) or (kb|g.2945.peg.1726) or (kb|g.2945.peg.2439)) or (kb|g.2945.peg.3311) or ((kb|g.2945.peg.3117) or (kb|g.2945.peg.1726)) or (kb|g.2945.peg.373) or (kb|g.2945.peg.2071).
- L-Glutamate + H+ + L-3-Cyanoalanine → H2O + CO2 + gamma-Glutamyl-3-aminopropiononitrile in the cytosol_0. (5-Glutamyl)-peptide:amino-acid 5-glutamyltransferase (EC 2.3.2.2), encoded by kb|g.2945.peg.2064.
- H2O + gly-glu-L ⇌ L-Glutamate + Glycine in the cytosol_0. aminopeptidase, encoded by (kb|g.2945.peg.1187) or (kb|g.2945.peg.1896) or (kb|g.2945.peg.1873) or ((kb|g.2945.peg.3117) or (kb|g.2945.peg.1726) or (kb|g.2945.peg.2439)) or (kb|g.2945.peg.3311) or ((kb|g.2945.peg.3117) or (kb|g.2945.peg.1726)) or (kb|g.2945.peg.373) or (kb|g.2945.peg.2071).
- 2-Oxoglutarate + 4-Hydroxy-L-glutamate ⇌ L-Glutamate + 4-Hydroxy-2-oxoglutarate in the cytosol_0. 4-Hydroxy-L-glutamate:2-oxoglutarate aminotransferase (EC 2.6.1.23), encoded by (kb|g.2945.peg.881) or (kb|g.2945.peg.3660) or (kb|g.2945.peg.2901).
- ATP + L-Glutamate + 10-Formyltetrahydrofolate → ADP + Phosphate + H+ + 10-Formyl-THF-L-glutamate in the cytosol_0. 10-Formyltetrahydrofolate:L-glutamate ligase (ADP-forming) (EC 6.3.2.12, 6.3.2.17), encoded by (kb|g.2945.peg.2906) and (kb|g.2945.peg.2906).
- 35.5403 H2O + 40.1102 ATP + 0.00309647 NAD + 0.00309647 NADP + 0.00309647 CoA + 0.00309647 FAD + 0.00309647 Pyridoxal phosphate + 0.00309647 S-Adenosyl-L-methionine + 0.219088 L-Glutamate + 0.00309647 Heme + 0.00309647 Mn2+ + 0.50987 Glycine + 0.00309647 Zn2+ + 0.427934 L-Alanine + 0.135407 GTP + 0.285438 L-Lysine + 0.200831 L-Aspartate + 0.00309647 GSH + 0.00309647 Sulfate + 0.246697 L-Arginine + 0.0841036 CTP + 0.219088 L-Glutamine + 0.179456 L-Serine + 0.00309647 TPP + 0.00309647 Cu2+ + 0.127801 L-Methionine + 0.0908319 UTP + 0.00309647 Ca2+ + 0.0472019 L-Tryptophan + 0.154519 L-Phenylalanine + 0.120677 L-Tyrosine + 0.0761465 L-Cysteine + 0.00309647 Tetrahydrofolate + 0.00309647 Cl- + 0.375389 L-Leucine + 0.0158303 dATP + 0.00309647 Putrescine + 0.0792636 L-Histidine + 0.184355 L-Proline + 0.200831 L-Asparagine + 0.00309647 Co2+ + 0.352233 L-Valine + 0.211073 L-Threonine + 0.00309647 Calomide + 0.00309647 10-Formyltetrahydrofolate + 0.00309647 K+ + 0.00309647 Riboflavin + 0.0162108 dGTP + 0.00309647 Mg + 0.00309647 Spermidine + 0.241799 L-Isoleucine + 0.00309647 5-Methyltetrahydrofolate + 0.0162108 dCTP + 0.0158303 TTP + 0.00309647 Siroheme + 0.0250106 Bactoprenyl diphosphate + 0.00309647 Fe2+ + 0.00309647 fe3 + 0.00309647 ACP + 0.00309647 2-Demethylmenaquinone 8 + 0.0250106 core oligosaccharide lipid A + 0.00309647 Menaquinone 8 + 0.010648 phosphatidylethanolamine dioctadecanoyl + 0.010648 Phosphatidylglycerol dioctadecanoyl + 0.00309647 Ubiquinone-8 + 0.0250106 Peptidoglycan polymer (n subunits) + 0.010648 Diisoheptadecanoylphosphatidylethanolamine + 0.010648 Dianteisoheptadecanoylphosphatidylethanolamine + 0.010648 Diisoheptadecanoylphosphatidylglycerol + 0.010648 Dianteisoheptadecanoylphosphatidylglycerol + 0.010648 Stearoylcardiolipin (B. subtilis) + 0.010648 Isoheptadecanoylcardiolipin (B. subtilis) + 0.010648 Anteisoheptadecanoylcardiolipin (B. subtilis) + Protein biosynthesis + DNA replication + RNA transcription → 40 ADP + 39.9969 Phosphate + 0.4846 PPi + 40 H+ + 0.00309647 Dimethylbenzimidazole + 0.00309647 Cobinamide + Biomass + 0.00309647 apo-ACP + 0.0250106 Peptidoglycan polymer (n-1 subunits) in the cytosol_0. GramNegativeBiomass auto biomass, no gene assigned.
- Undecaprenyl-diphospho-N-acetylmuramoyl--N-acetylglucosamine-L-ala-D-glu-meso-2-6-diaminopimeloyl-D-ala-D-ala + Peptidoglycan polymer (n-1 subunits) ⇌ Bactoprenyl diphosphate + Peptidoglycan polymer (n subunits) in the cytosol_0. Peptidoglycan subunit synthesis, encoded by (kb|g.2945.peg.222) or (kb|g.2945.peg.3216).
- H2O + gly-asp-L ⇌ Glycine + L-Aspartate in the cytosol_0. aminopeptidase (EC 3.4.13.18), encoded by (kb|g.2945.peg.1187) or (kb|g.2945.peg.1896) or (kb|g.2945.peg.1873) or ((kb|g.2945.peg.3117) or (kb|g.2945.peg.1726) or (kb|g.2945.peg.2439)) or (kb|g.2945.peg.3311) or ((kb|g.2945.peg.3117) or (kb|g.2945.peg.1726)) or (kb|g.2945.peg.373) or (kb|g.2945.peg.2071).
- H2O + Gly-Cys ⇌ Glycine + L-Cysteine in the cytosol_0. Gly-Cys aminopeptidase (EC 3.4.11.2), encoded by (kb|g.2945.peg.1187) or (kb|g.2945.peg.1896) or (kb|g.2945.peg.1873) or ((kb|g.2945.peg.3117) or (kb|g.2945.peg.1726) or (kb|g.2945.peg.2439)) or (kb|g.2945.peg.3311) or ((kb|g.2945.peg.3117) or (kb|g.2945.peg.1726)) or (kb|g.2945.peg.373) or (kb|g.2945.peg.2071).
- H2O + gly-asn-L ⇌ Glycine + L-Asparagine in the cytosol_0. aminopeptidase, encoded by (kb|g.2945.peg.1187) or (kb|g.2945.peg.1896) or (kb|g.2945.peg.1873) or ((kb|g.2945.peg.3117) or (kb|g.2945.peg.1726) or (kb|g.2945.peg.2439)) or (kb|g.2945.peg.3311) or ((kb|g.2945.peg.3117) or (kb|g.2945.peg.1726)) or (kb|g.2945.peg.373) or (kb|g.2945.peg.2071).
- H2O + Gly-Leu ⇌ Glycine + L-Leucine in the cytosol_0. Gly-Leu aminopeptidase (EC 3.4.11.2), encoded by (kb|g.2945.peg.1187) or (kb|g.2945.peg.1896) or (kb|g.2945.peg.1873) or ((kb|g.2945.peg.3117) or (kb|g.2945.peg.1726) or (kb|g.2945.peg.2439)) or (kb|g.2945.peg.3311) or ((kb|g.2945.peg.3117) or (kb|g.2945.peg.1726)) or (kb|g.2945.peg.373) or (kb|g.2945.peg.2071).
- H2O + L-alanylglycine ⇌ Glycine + L-Alanine in the cytosol_0. aminopeptidase (EC 3.4.13.18), encoded by (kb|g.2945.peg.1187) or (kb|g.2945.peg.1896) or (kb|g.2945.peg.1873) or ((kb|g.2945.peg.3117) or (kb|g.2945.peg.1726) or (kb|g.2945.peg.2439)) or (kb|g.2945.peg.3311) or ((kb|g.2945.peg.3117) or (kb|g.2945.peg.1726)) or (kb|g.2945.peg.373) or (kb|g.2945.peg.2071).
- H2O + Gly-Gln ⇌ Glycine + L-Glutamine in the cytosol_0. aminopeptidase (EC 3.4.13.18), encoded by (kb|g.2945.peg.1187) or (kb|g.2945.peg.1896) or (kb|g.2945.peg.1873) or ((kb|g.2945.peg.3117) or (kb|g.2945.peg.1726) or (kb|g.2945.peg.2439)) or (kb|g.2945.peg.3311) or ((kb|g.2945.peg.3117) or (kb|g.2945.peg.1726)) or (kb|g.2945.peg.373) or (kb|g.2945.peg.2071).
- H2O + Gly-Phe ⇌ Glycine + L-Phenylalanine in the cytosol_0. Gly-Phe aminopeptidase (EC 3.4.11.2), encoded by (kb|g.2945.peg.1187) or (kb|g.2945.peg.1896) or (kb|g.2945.peg.1873) or ((kb|g.2945.peg.3117) or (kb|g.2945.peg.1726) or (kb|g.2945.peg.2439)) or (kb|g.2945.peg.3311) or ((kb|g.2945.peg.3117) or (kb|g.2945.peg.1726)) or (kb|g.2945.peg.373) or (kb|g.2945.peg.2071).
- H2O + Gly-Tyr ⇌ Glycine + L-Tyrosine in the cytosol_0. Gly-Try aminopeptidase (EC 3.4.11.2), encoded by (kb|g.2945.peg.1187) or (kb|g.2945.peg.1896) or (kb|g.2945.peg.1873) or ((kb|g.2945.peg.3117) or (kb|g.2945.peg.1726) or (kb|g.2945.peg.2439)) or (kb|g.2945.peg.3311) or ((kb|g.2945.peg.3117) or (kb|g.2945.peg.1726)) or (kb|g.2945.peg.373) or (kb|g.2945.peg.2071).
- H2O + Gly-Met ⇌ Glycine + L-Methionine in the cytosol_0. aminopeptidase (EC 3.4.13.18), encoded by (kb|g.2945.peg.1187) or (kb|g.2945.peg.1896) or (kb|g.2945.peg.1873) or ((kb|g.2945.peg.3117) or (kb|g.2945.peg.1726) or (kb|g.2945.peg.2439)) or (kb|g.2945.peg.3311) or ((kb|g.2945.peg.3117) or (kb|g.2945.peg.1726)) or (kb|g.2945.peg.373) or (kb|g.2945.peg.2071).
- ATP + L-Tyrosine + L-Cysteine + 1-deoxy-D-xylulose5-phosphate → H2O + CO2 + PPi + AMP + L-Alanine + 4-Methyl-5--2-phosphoethyl-thiazole + 4-Hydroxy-benzylalcohol in the cytosol_0. thiazole phosphate synthesis, encoded by (kb|g.2945.peg.4877) and (kb|g.2945.peg.4688) and unknown gene and (kb|g.2945.peg.4255) and (kb|g.2945.peg.2842) and (kb|g.2945.peg.4297).
- H2O + ala-L-asp-L ⇌ L-Alanine + L-Aspartate in the cytosol_0. aminopeptidase (EC 3.4.13.18), encoded by (kb|g.2945.peg.1187) or (kb|g.2945.peg.1896) or (kb|g.2945.peg.1873) or ((kb|g.2945.peg.3117) or (kb|g.2945.peg.1726) or (kb|g.2945.peg.2439)) or (kb|g.2945.peg.3311) or ((kb|g.2945.peg.3117) or (kb|g.2945.peg.1726)) or (kb|g.2945.peg.373) or (kb|g.2945.peg.2071).
- H2O + Ala-His ⇌ L-Alanine + L-Histidine in the cytosol_0. aminopeptidase (EC 3.4.13.18), encoded by (kb|g.2945.peg.1187) or (kb|g.2945.peg.1896) or (kb|g.2945.peg.1873) or ((kb|g.2945.peg.3117) or (kb|g.2945.peg.1726) or (kb|g.2945.peg.2439)) or (kb|g.2945.peg.3311) or ((kb|g.2945.peg.3117) or (kb|g.2945.peg.1726)) or (kb|g.2945.peg.373) or (kb|g.2945.peg.2071).
- H2O + Ala-Gln ⇌ L-Alanine + L-Glutamine in the cytosol_0. aminopeptidase (EC 3.4.13.18), encoded by (kb|g.2945.peg.1187) or (kb|g.2945.peg.1896) or (kb|g.2945.peg.1873) or ((kb|g.2945.peg.3117) or (kb|g.2945.peg.1726) or (kb|g.2945.peg.2439)) or (kb|g.2945.peg.3311) or ((kb|g.2945.peg.3117) or (kb|g.2945.peg.1726)) or (kb|g.2945.peg.373) or (kb|g.2945.peg.2071).
- Succinate + Cystathionine ⇌ L-Cysteine + O-Succinyl-L-homoserine in the cytosol_0. O-Succinyl-L-homoserine succinate-lyase (adding cysteine) (EC 2.5.1.48), encoded by kb|g.2945.peg.3142.
- H2O + LACT ⇌ D-Glucose + Galactose in the cytosol_0. Lactose galactohydrolase (EC 3.2.1.108, 3.2.1.23), encoded by kb|g.2945.peg.1199.
- H2O + alpha-Methyl-D-glucoside ⇌ D-Glucose + Methanol in the cytosol_0. beta-glucosidase (methyl-alpha-D-glucoside) (EC 3.2.1.21), encoded by kb|g.2945.peg.3223.
- D-Glucose ⇌ D-Fructose in the cytosol_0. xylose isomerase (EC 5.3.1.5), encoded by kb|g.2945.peg.1766.
- ATP + D-Fructose ⇌ ADP + D-fructose-6-phosphate in the cytosol_0. ATP:D-fructose 6-phosphotransferase (EC 2.7.1.1, 2.7.1.4), encoded by (kb|g.2945.peg.1619) or (kb|g.2945.peg.3887).
- D-glucose-6-phosphate ⇌ D-fructose-6-phosphate in the cytosol_0. D-Glucose-6-phosphate ketol-isomerase (EC 5.3.1.9), encoded by kb|g.2945.peg.2649.
- D-mannose-6-phosphate ⇌ D-fructose-6-phosphate in the cytosol_0. D-Mannose-6-phosphate ketol-isomerase (EC 5.3.1.8), encoded by kb|g.2945.peg.3200.
- NAD + D-mannitol-1-phosphate ⇌ NADH + H+ + D-fructose-6-phosphate in the cytosol_0. D-Mannitol-1-phosphate:NAD+ 5-oxidoreductase (EC 1.1.1.17), encoded by kb|g.2945.peg.147.
- H2O + beta-Methylglucoside ⇌ D-Glucose + Methanol in the cytosol_0. beta-glucosidase (EC 3.2.1.21), encoded by kb|g.2945.peg.3223.
- O2 + FMNH2 + Sulfoacetate → H2O + Glyoxalate + FMN + Sulfite in the cytosol_0. FMNH2-dependent monooxygenase (sulfoacetate), encoded by kb|g.2945.peg.3874.
- H2O + NAD + Glyoxalate ⇌ NADH + 2 H+ + Oxalate in the cytosol_0. aldehyde dehydrogenase (glyoxylate, NAD), encoded by (kb|g.2945.peg.4845) or (kb|g.2945.peg.4307).
- Glycolate + Ubiquinone-8 ⇌ Glyoxalate + Ubiquinol-8 in the cytosol_0. Glycolate oxidase, encoded by (kb|g.2945.peg.4782) and (kb|g.2945.peg.4500) and (kb|g.2945.peg.4785).
- ATP + H2CO3 + AIR → ADP + Phosphate + H+ + 5'-Phosphoribosyl-4-carboxy-5-aminoimidazole in the cytosol_0. NCAIR synthetase and NCAIR mutase, encoded by (kb|g.2945.peg.3465) and (kb|g.2945.peg.3658).
- NADH + H+ + (2E)-Octenoyl-CoA → NAD + Octanoyl-CoA in the cytosol_0. acyl-CoA dehydrogenase (octanoyl-CoA), encoded by kb|g.2945.peg.4242.
- ATP + 1,2-Diacyl-sn-glycerol dihexadecanoyl ⇌ ADP + 1,2-dihexadecanoyl-sn-glycerol 3-phosphate in the cytosol_0. diacylglycerol kinase (n-C16:0) (EC 2.7.1.107), encoded by kb|g.2945.peg.2184.
- H2O + 1,2-dihexadecanoyl-sn-glycerol 3-phosphate ⇌ H+ + Palmitate + 1-hexadecanoyl-sn-glycerol 3-phosphate in the cytosol_0. Phospholipase A2 (phosphatidate, n-C16:0) (periplasm) (EC 3.1.1.4), encoded by kb|g.2945.peg.2407.
- H2O + Phosphatidylglycerol dihexadecanoyl ⇌ H+ + Palmitate + 1-Acyl-sn-glycero-3-phosphoglycerol hexadecanoyl in the cytosol_0. Phospholipase A2 (phosphatidylglycerol, n-C16:0) (periplasm) (EC 3.1.1.4), encoded by kb|g.2945.peg.2407.
- H2O + 1-Acyl-sn-glycero-3-phosphoethanolamine hexadecanoyl ⇌ H+ + Palmitate + Glycerophosphoethanolamine in the cytosol_0. Lysophospholipase L1 (2-acylglycerophosphoethanolamine, n-C16:0) (periplasm) (EC 3.1.1.5), encoded by kb|g.2945.peg.2573.
- H2O + 2-Acyl-sn-glycero-3-phosphoethanolamine (n-C16:0) ⇌ H+ + Palmitate + Glycerophosphoethanolamine in the cytosol_0. Lysophospholipase L2 (2-acylglycerophosphoethanolamine, n-C16:0) (EC 3.1.1.5), encoded by kb|g.2945.peg.2573.
- H2O + phosphatidylethanolamine dihexadecanoyl ⇌ H+ + Palmitate + 2-Acyl-sn-glycero-3-phosphoethanolamine (n-C16:0) in the cytosol_0. Phospholipase A1 (phosphatidylethanolamine, n-C16:0) (periplasm) (EC 3.1.1.32), encoded by kb|g.2945.peg.2407.
- H2O + 1-hexadecanoyl-sn-glycerol 3-phosphate ⇌ H+ + Glycerol-3-phosphate + Palmitate in the cytosol_0. Lysophospholipase L1 (2-acylglycerophosphotidate, n-C16:0) (periplasm) (EC 3.1.1.5), encoded by kb|g.2945.peg.2573.
- H2O + 1-hexadec-9-enoyl-sn-glycerol 3-phosphate ⇌ H+ + Glycerol-3-phosphate + hexadecenoate in the cytosol_0. Lysophospholipase L1 (2-acylglycerophosphotidate, n-C16:1) (periplasm) (EC 3.1.1.5), encoded by kb|g.2945.peg.2573.
- H2O + 2-octadec-11-enoyl-sn-glycerol 3-phosphate ⇌ H+ + Glycerol-3-phosphate + octadecenoate in the cytosol_0. Lysophospholipase L2 (2-acylglycerophosphotidate, n-C18:1) (EC 3.1.1.5), encoded by kb|g.2945.peg.2573.
- Glycerol-3-phosphate + CDP-1,2-diisoheptadecanoylglycerol ⇌ CMP + Diisoheptadecanoylphosphatidylglycerophosphate in the cytosol_0. isoheptadecanoyl-CDPdiacylglycerol:sn-glycerol-3-phosphate 3-phosphatidyltransferase (EC 2.7.8.5), encoded by (kb|g.2945.peg.2002) or (kb|g.2945.peg.3547).
- H2O + Diisoheptadecanoylphosphatidylglycerophosphate → Phosphate + H+ + Diisoheptadecanoylphosphatidylglycerol in the cytosol_0. isoheptadecanoyl-Phosphatidylglycerophosphate phosphohydrolase (EC 3.1.3.27), encoded by (kb|g.2945.peg.3441) or (kb|g.2945.peg.2562).
- 2 Diisoheptadecanoylphosphatidylglycerol ⇌ Glycerol + Isoheptadecanoylcardiolipin (B. subtilis) in the cytosol_0. isoheptadecanoyl-cardiolipin synthase, encoded by (kb|g.2945.peg.809) or (kb|g.2945.peg.815) or (kb|g.2945.peg.3401).
- 2 Diisopentadecanoylphosphatidylglycerol ⇌ Glycerol + Isopentadecanoylcardiolipin (B. subtilis) in the cytosol_0. isopentadecanoyl-cardiolipin synthase, encoded by (kb|g.2945.peg.809) or (kb|g.2945.peg.815) or (kb|g.2945.peg.3401).
- 2 Phosphatidylglycerol dihexadecanoyl ⇌ Glycerol + Palmitoylcardiolipin (B. subtilis) in the cytosol_0. palmitoyl-cardiolipin synthase, encoded by (kb|g.2945.peg.809) or (kb|g.2945.peg.815) or (kb|g.2945.peg.3401).
- 2 Dianteisoheptadecanoylphosphatidylglycerol ⇌ Glycerol + Anteisoheptadecanoylcardiolipin (B. subtilis) in the cytosol_0. anteisoheptadecanoyl-cardiolipin synthase, encoded by (kb|g.2945.peg.809) or (kb|g.2945.peg.815) or (kb|g.2945.peg.3401).
- 2 Dianteisopentadecanoylphosphatidylglycerol ⇌ Glycerol + Anteisopentadecanoylcardiolipin (B. subtilis) in the cytosol_0. anteisopentadecanoyl-cardiolipin synthase, encoded by (kb|g.2945.peg.809) or (kb|g.2945.peg.815) or (kb|g.2945.peg.3401).
- 2 Phosphatidylglycerol ditetradecanoyl ⇌ Glycerol + Myristoylcardiolipin (B. subtilis) in the cytosol_0. myristoyl-cardiolipin synthase, encoded by (kb|g.2945.peg.809) or (kb|g.2945.peg.815) or (kb|g.2945.peg.3401).
- 2 Diisohexadecanoylphosphatidylglycerol ⇌ Glycerol + Isohexadecanoylcardiolipin (B. subtilis) in the cytosol_0. isohexadecanoyl-cardiolipin synthase, encoded by (kb|g.2945.peg.809) or (kb|g.2945.peg.815) or (kb|g.2945.peg.3401).
- 2 Diisotetradecanoylphosphatidylglycerol ⇌ Glycerol + Isotetradecanoylcardiolipin (B. subtilis) in the cytosol_0. isotetradecanoyl-cardiolipin synthase, encoded by (kb|g.2945.peg.809) or (kb|g.2945.peg.815) or (kb|g.2945.peg.3401).
- 2 Phosphatidylglycerol dioctadecanoyl ⇌ Glycerol + Stearoylcardiolipin (B. subtilis) in the cytosol_0. stearoyl-cardiolipin synthase, encoded by (kb|g.2945.peg.809) or (kb|g.2945.peg.815) or (kb|g.2945.peg.3401).
- Glycerol-3-phosphate + fa12coa → CoA + 1-anteisoheptadecanoyl-sn-glycerol 3-phosphate in the cytosol_0. anteisoheptadecanoyl-glycerol-3-phosphate O-acyltransferase (EC 2.3.1.15), encoded by ((kb|g.2945.peg.3955) and (kb|g.2945.peg.568)) or (kb|g.2945.peg.2947).
- fa12coa + 1-anteisoheptadecanoyl-sn-glycerol 3-phosphate → CoA + 1,2-dianteisoheptadecanoyl-sn-glycerol 3-phosphate in the cytosol_0. anteisoheptadecanoyl-1-acylglycerol-3-phosphate O-acyltransferase (EC 2.3.1.51), encoded by kb|g.2945.peg.3355.
- CTP + 1,2-dianteisoheptadecanoyl-sn-glycerol 3-phosphate ⇌ PPi + CDP-1,2-dianteisoheptadecanoylglycerol in the cytosol_0. anteisoheptadecanoyl-phosphatidate cytidylyltransferase (EC 2.7.7.41), encoded by (kb|g.2945.peg.210) or (kb|g.2945.peg.3197).
- L-Serine + CDP-1,2-dianteisoheptadecanoylglycerol → CMP + H+ + Dianteisoheptadecanoylphosphatidylserine in the cytosol_0. anteisoheptadecanoyl-CDPdiacylglycerol-serine O-phosphatidyltransferase (EC 2.7.8.8), encoded by kb|g.2945.peg.1575.
- 2 H+ + Dianteisoheptadecanoylphosphatidylserine ⇌ CO2 + Dianteisoheptadecanoylphosphatidylethanolamine in the cytosol_0. anteisoheptadecanoyl-phosphatidylserine decarboxylase (EC 4.1.1.65), encoded by kb|g.2945.peg.391.
- Glycerol-3-phosphate + CDP-1,2-dianteisoheptadecanoylglycerol ⇌ CMP + Dianteisoheptadecanoylphosphatidylglycerophosphate in the cytosol_0. anteisoheptadecanoyl-CDPdiacylglycerol:sn-glycerol-3-phosphate 3-phosphatidyltransferase (EC 2.7.8.5), encoded by (kb|g.2945.peg.2002) or (kb|g.2945.peg.3547).
- H2O + Dianteisoheptadecanoylphosphatidylglycerophosphate → Phosphate + H+ + Dianteisoheptadecanoylphosphatidylglycerol in the cytosol_0. anteisoheptadecanoyl-Phosphatidylglycerophosphate phosphohydrolase (EC 3.1.3.27), encoded by (kb|g.2945.peg.3441) or (kb|g.2945.peg.2562).
- ATP + 1,2-Dianteisoheptadecanoyl-sn-glycerol ⇌ ADP + 1,2-dianteisoheptadecanoyl-sn-glycerol 3-phosphate in the cytosol_0. anteisoheptadecanoyl-Diacylglycerol kinase (EC 2.7.1.107), encoded by kb|g.2945.peg.2184.
- H2O + 2-octadecanoyl-sn-glycerol 3-phosphate ⇌ H+ + Glycerol-3-phosphate + ocdca in the cytosol_0. Lysophospholipase L2 (2-acylglycerophosphotidate, n-C18:0) (EC 3.1.1.5), encoded by kb|g.2945.peg.2573.
- Glycerol-3-phosphate + Myristoyl-CoA → CoA + 1-tetradecanoyl-sn-glycerol 3-phosphate in the cytosol_0. myristoyl-glycerol-3-phosphate O-acyltransferase (EC 2.3.1.15), encoded by ((kb|g.2945.peg.3955) and (kb|g.2945.peg.568)) or (kb|g.2945.peg.2947).
- Myristoyl-CoA + 1-tetradecanoyl-sn-glycerol 3-phosphate → CoA + 1,2-ditetradecanoyl-sn-glycerol 3-phosphate in the cytosol_0. myristoyl-1-acylglycerol-3-phosphate O-acyltransferase (EC 2.3.1.51), encoded by kb|g.2945.peg.3355.
- H2O + 1,2-ditetradecanoyl-sn-glycerol 3-phosphate ⇌ H+ + Myristic acid + 2-tetradecanoyl-sn-glycerol 3-phosphate in the cytosol_0. Phospholipase A1 (phosphatidate, n-C14:0) (periplasm) (EC 3.1.1.32), encoded by kb|g.2945.peg.2407.
- H2O + phosphatidylethanolamine ditetradecanoyl ⇌ H+ + Myristic acid + 1-Acyl-sn-glycero-3-phosphoethanolamine tetradecanoyl in the cytosol_0. Phospholipase A2 (phosphatidylethanolamine, n-C14:0) (periplasm) (EC 3.1.1.4), encoded by kb|g.2945.peg.2407.
- H2O + phosphatidylethanolamine ditetradecanoyl ⇌ H+ + Myristic acid + 2-Acyl-sn-glycero-3-phosphoethanolamine tetradecanoyl in the cytosol_0. Phospholipase A1 (phosphatidylethanolamine, n-C14:0) (periplasm) (EC 3.1.1.32), encoded by kb|g.2945.peg.2407.
- H2O + Phosphatidylglycerol ditetradecanoyl ⇌ H+ + Myristic acid + 2-Acyl-sn-glycero-3-phosphoglycerol tetradecanoyl in the cytosol_0. Phospholipase A1 (phosphatidylglycerol, n-C14:0) (periplasm) (EC 3.1.1.32), encoded by kb|g.2945.peg.2407.
- H2O + 2-tetradecanoyl-sn-glycerol 3-phosphate ⇌ H+ + Glycerol-3-phosphate + Myristic acid in the cytosol_0. Lysophospholipase L2 (2-acylglycerophosphotidate, n-C14:0) (EC 3.1.1.5), encoded by kb|g.2945.peg.2573.
- Glycerol-3-phosphate + Palmitoyl-ACP → ACP + 1-hexadecanoyl-sn-glycerol 3-phosphate in the cytosol_0. glycerol-3-phosphate acyltransferase (C16:0) (EC 2.3.1.15), encoded by ((kb|g.2945.peg.3955) and (kb|g.2945.peg.568)) or (kb|g.2945.peg.2947).
- Isobutyryl-CoA + ACP ⇌ CoA + isobutyryl-ACP in the cytosol_0. 2-methylpropionyl-CoA:[acyl-carrier-protein] transferase (EC 2.3.1.0), encoded by kb|g.2945.peg.764.
- H+ + Malonyl-acyl-carrierprotein- + isobutyryl-ACP → CO2 + ACP + 4-methyl-3-oxo-pentanoyl-ACP in the cytosol_0. 2-methylpropionyl-ACP:malonyl-[acyl-carrier-protein] C-acyltransferase (decarboxylating) (EC 2.3.1.0), encoded by (kb|g.2945.peg.976) and (kb|g.2945.peg.375).
- CoA + 13-methyl-tetra-decanoyl-ACP ⇌ fa3coa + ACP in the cytosol_0. 13-methyl-tetra-decanoyl-ACP:[acyl-carrier-protein] transferase (EC 2.3.1.0), encoded by kb|g.2945.peg.764.
- fa3coa + 1-isopentadecanoyl-sn-glycerol 3-phosphate → CoA + 1,2-diisopentadecanoyl-sn-glycerol 3-phosphate in the cytosol_0. isopentadecanoyl-1-acylglycerol-3-phosphate O-acyltransferase (EC 2.3.1.51), encoded by kb|g.2945.peg.3355.
- ATP + 1,2-Diisopentadecanoyl-sn-glycerol ⇌ ADP + 1,2-diisopentadecanoyl-sn-glycerol 3-phosphate in the cytosol_0. isopentadecanoyl-Diacylglycerol kinase (EC 2.7.1.107), encoded by kb|g.2945.peg.2184.
- CTP + 1,2-diisopentadecanoyl-sn-glycerol 3-phosphate ⇌ PPi + CDP-1,2-diisopentadecanoylglycerol in the cytosol_0. isopentadecanoyl-phosphatidate cytidylyltransferase (EC 2.7.7.41), encoded by (kb|g.2945.peg.210) or (kb|g.2945.peg.3197).
- L-Serine + CDP-1,2-diisopentadecanoylglycerol → CMP + H+ + Diisopentadecanoylphosphatidylserine in the cytosol_0. isopentadecanoyl-CDPdiacylglycerol-serine O-phosphatidyltransferase (EC 2.7.8.8), encoded by kb|g.2945.peg.1575.
- 2 H+ + Diisopentadecanoylphosphatidylserine ⇌ CO2 + Diisopentadecanoylphosphatidylethanolamine in the cytosol_0. isopentadecanoyl-phosphatidylserine decarboxylase (EC 4.1.1.65), encoded by kb|g.2945.peg.391.
- Glycerol-3-phosphate + CDP-1,2-diisopentadecanoylglycerol ⇌ CMP + Diisopentadecanoylphosphatidylglycerophosphate in the cytosol_0. isopentadecanoyl-CDPdiacylglycerol:sn-glycerol-3-phosphate 3-phosphatidyltransferase (EC 2.7.8.5), encoded by (kb|g.2945.peg.2002) or (kb|g.2945.peg.3547).
- H2O + Diisopentadecanoylphosphatidylglycerophosphate → Phosphate + H+ + Diisopentadecanoylphosphatidylglycerol in the cytosol_0. isopentadecanoyl-Phosphatidylglycerophosphate phosphohydrolase (EC 3.1.3.27), encoded by (kb|g.2945.peg.3441) or (kb|g.2945.peg.2562).
- Glycerol-3-phosphate + fa3coa → CoA + 1-isopentadecanoyl-sn-glycerol 3-phosphate in the cytosol_0. isopentadecanoyl-glycerol-3-phosphate O-acyltransferase (EC 2.3.1.15), encoded by ((kb|g.2945.peg.3955) and (kb|g.2945.peg.568)) or (kb|g.2945.peg.2947).
- CoA + 14-methyl-hexa-decanoyl-ACP ⇌ fa12coa + ACP in the cytosol_0. 14-methyl-hexa-decanoyl-ACP:[acyl-carrier-protein] transferase (EC 2.3.1.0), encoded by kb|g.2945.peg.764.
- CoA + Octodecanoyl-ACP ⇌ strcoa + ACP in the cytosol_0. stearyl-ACP:[acyl-carrier-protein] transferase (EC 2.3.1.3), encoded by kb|g.2945.peg.764.
- strcoa + 1-octadecanoyl-sn-glycerol 3-phosphate → CoA + 1,2-dioctadecanoyl-sn-glycerol 3-phosphate in the cytosol_0. stearoyl-1-acylglycerol-3-phosphate O-acyltransferase (EC 2.3.1.51), encoded by kb|g.2945.peg.3355.
- CTP + 1,2-dioctadecanoyl-sn-glycerol 3-phosphate ⇌ PPi + CDP-1,2-dioctadecanoylglycerol in the cytosol_0. CDP-diacylglycerol synthetase (n-C18:0) (EC 2.7.7.41), encoded by (kb|g.2945.peg.210) or (kb|g.2945.peg.3197).
- H2O + CDP-1,2-dioctadecanoylglycerol → CMP + 1,2-dioctadecanoyl-sn-glycerol 3-phosphate in the cytosol_0. CDP-Diacylglycerol pyrophostatase (n-C18:0) (EC 3.6.1.26), encoded by kb|g.2945.peg.4948.
- H2O + 1,2-dioctadecanoyl-sn-glycerol 3-phosphate ⇌ H+ + ocdca + 2-octadecanoyl-sn-glycerol 3-phosphate in the cytosol_0. Phospholipase A1 (phosphatidate, n-C18:0) (periplasm) (EC 3.1.1.32), encoded by kb|g.2945.peg.2407.
- H2O + Phosphatidylglycerol dioctadecanoyl ⇌ H+ + ocdca + 2-Acyl-sn-glycero-3-phosphoglycerol octadecanoyl in the cytosol_0. Phospholipase A1 (phosphatidylglycerol, n-C18:0) (periplasm) (EC 3.1.1.32), encoded by kb|g.2945.peg.2407.
- H2O + 1-Acyl-sn-glycero-3-phosphoglycerol octadecanoyl ⇌ H+ + ocdca + Glycerophosphoglycerol in the cytosol_0. Lysophospholipase L1 (2-acylglycerophosphoglycerol, n-C18:0) (periplasm) (EC 3.1.1.5), encoded by kb|g.2945.peg.2573.
- H2O + 2-Acyl-sn-glycero-3-phosphoglycerol octadecanoyl ⇌ H+ + ocdca + Glycerophosphoglycerol in the cytosol_0. Lysophospholipase L2 (2-acylglycerophosphoglycerol, n-C18:0) (EC 3.1.1.5), encoded by kb|g.2945.peg.2573.
- H2O + 1,2-dioctadecanoyl-sn-glycerol 3-phosphate ⇌ H+ + ocdca + 1-octadecanoyl-sn-glycerol 3-phosphate in the cytosol_0. Phospholipase A2 (phosphatidate, n-C18:0) (periplasm) (EC 3.1.1.4), encoded by kb|g.2945.peg.2407.
- H2O + Phosphatidylglycerol dioctadecanoyl ⇌ H+ + ocdca + 1-Acyl-sn-glycero-3-phosphoglycerol octadecanoyl in the cytosol_0. Phospholipase A2 (phosphatidylglycerol, n-C18:0) (periplasm) (EC 3.1.1.4), encoded by kb|g.2945.peg.2407.
- H2O + 1-octadecanoyl-sn-glycerol 3-phosphate ⇌ H+ + Glycerol-3-phosphate + ocdca in the cytosol_0. Lysophospholipase L1 (2-acylglycerophosphotidate, n-C18:0) (periplasm) (EC 3.1.1.5), encoded by kb|g.2945.peg.2573.
- Glycerol-3-phosphate + CDP-1,2-dihexadecanoylglycerol ⇌ CMP + Phosphatidylglycerophosphate dihexadecanoyl in the cytosol_0. Phosphatidylglycerol synthase (n-C16:0) (EC 2.7.8.5), encoded by (kb|g.2945.peg.2002) or (kb|g.2945.peg.3547).
- H2O + Phosphatidylglycerophosphate dihexadecanoyl → Phosphate + H+ + Phosphatidylglycerol dihexadecanoyl in the cytosol_0. phosphatidylglycerol phosphate phosphatase (n-C16:0) (EC 3.1.3.27), encoded by (kb|g.2945.peg.3441) or (kb|g.2945.peg.2562).
- H2O + Phosphatidylglycerol dihexadecanoyl ⇌ H+ + Palmitate + 2-Acyl-sn-glycero-3-phosphoglycerol hexadecanoyl in the cytosol_0. Phospholipase A1 (phosphatidylglycerol, n-C16:0) (periplasm) (EC 3.1.1.32), encoded by kb|g.2945.peg.2407.
- H2O + 2-Acyl-sn-glycero-3-phosphoglycerol hexadecanoyl ⇌ H+ + Palmitate + Glycerophosphoglycerol in the cytosol_0. Lysophospholipase L2 (2-acylglycerophosphoglycerol, n-C16:0) (EC 3.1.1.5), encoded by kb|g.2945.peg.2573.
- H2O + 1-Acyl-sn-glycero-3-phosphoglycerol hexadecanoyl ⇌ H+ + Palmitate + Glycerophosphoglycerol in the cytosol_0. Lysophospholipase L1 (2-acylglycerophosphoglycerol, n-C16:0) (periplasm) (EC 3.1.1.5), encoded by kb|g.2945.peg.2573.
- H2O + phosphatidylethanolamine dihexadecanoyl ⇌ H+ + Palmitate + 1-Acyl-sn-glycero-3-phosphoethanolamine hexadecanoyl in the cytosol_0. Phospholipase A2 (phosphatidylethanolamine, n-C16:0) (periplasm) (EC 3.1.1.4), encoded by kb|g.2945.peg.2407.
- H2O + 2-hexadecanoyl-sn-glycerol 3-phosphate ⇌ H+ + Glycerol-3-phosphate + Palmitate in the cytosol_0. Lysophospholipase L2 (2-acylglycerophosphotidate, n-C16:0) (EC 3.1.1.5), encoded by kb|g.2945.peg.2573.
- Glycerol-3-phosphate + fa4coa → CoA + 1-anteisopentadecanoyl-sn-glycerol 3-phosphate in the cytosol_0. anteisopentadecanoyl-glycerol-3-phosphate O-acyltransferase (EC 2.3.1.15), encoded by ((kb|g.2945.peg.3955) and (kb|g.2945.peg.568)) or (kb|g.2945.peg.2947).
- fa4coa + 1-anteisopentadecanoyl-sn-glycerol 3-phosphate → CoA + 1,2-dianteisopentadecanoyl-sn-glycerol 3-phosphate in the cytosol_0. anteisopentadecanoyl-1-acylglycerol-3-phosphate O-acyltransferase (EC 2.3.1.51), encoded by kb|g.2945.peg.3355.
- ATP + 1,2-Dianteisopentadecanoyl-sn-glycerol ⇌ ADP + 1,2-dianteisopentadecanoyl-sn-glycerol 3-phosphate in the cytosol_0. anteisopentadecanoyl-Diacylglycerol kinase (EC 2.7.1.107), encoded by kb|g.2945.peg.2184.
- CTP + 1,2-dianteisopentadecanoyl-sn-glycerol 3-phosphate ⇌ PPi + CDP-1,2-dianteisopentadecanoylglycerol in the cytosol_0. anteisopentadecanoyl-phosphatidate cytidylyltransferase (EC 2.7.7.41), encoded by (kb|g.2945.peg.210) or (kb|g.2945.peg.3197).
- L-Serine + CDP-1,2-dianteisopentadecanoylglycerol → CMP + H+ + Dianteisopentadecanoylphosphatidylserine in the cytosol_0. anteisopentadecanoyl-CDPdiacylglycerol-serine O-phosphatidyltransferase (EC 2.7.8.8), encoded by kb|g.2945.peg.1575.
- 2 H+ + Dianteisopentadecanoylphosphatidylserine ⇌ CO2 + Dianteisopentadecanoylphosphatidylethanolamine in the cytosol_0. anteisopentadecanoyl-phosphatidylserine decarboxylase (EC 4.1.1.65), encoded by kb|g.2945.peg.391.
- Glycerol-3-phosphate + CDP-1,2-dianteisopentadecanoylglycerol ⇌ CMP + Dianteisopentadecanoylphosphatidylglycerophosphate in the cytosol_0. anteisopentadecanoyl-CDPdiacylglycerol:sn-glycerol-3-phosphate 3-phosphatidyltransferase (EC 2.7.8.5), encoded by (kb|g.2945.peg.2002) or (kb|g.2945.peg.3547).
- H2O + Dianteisopentadecanoylphosphatidylglycerophosphate → Phosphate + H+ + Dianteisopentadecanoylphosphatidylglycerol in the cytosol_0. anteisopentadecanoyl-Phosphatidylglycerophosphate phosphohydrolase (EC 3.1.3.27), encoded by (kb|g.2945.peg.3441) or (kb|g.2945.peg.2562).
- Glycerol-3-phosphate + Octadecanoyl-ACP → ACP + 1-octadecanoyl-sn-glycerol 3-phosphate in the cytosol_0. glycerol-3-phosphate acyltransferase (C18:0) (EC 2.3.1.15), encoded by ((kb|g.2945.peg.3955) and (kb|g.2945.peg.568)) or (kb|g.2945.peg.2947).
- Isovaleryl-CoA + ACP ⇌ CoA + isovaleryl-ACP in the cytosol_0. 3-methylbutanoyl-CoA:[acyl-carrier-protein] transferase (EC 2.3.1.0), encoded by kb|g.2945.peg.764.
- H+ + Malonyl-acyl-carrierprotein- + isovaleryl-ACP → CO2 + ACP + 5-methyl-3-oxo-hexanoyl-ACP in the cytosol_0. 3-methylbutanoyl-ACP:malonyl-[acyl-carrier-protein] C-acyltransferase (decarboxylating) (EC 2.3.1.0), encoded by (kb|g.2945.peg.976) and (kb|g.2945.peg.375).
- CoA + 14-methyl-pentadecanoyl-ACP ⇌ fa6coa + ACP in the cytosol_0. 14-methyl-pentadecanoyl-ACP:[acyl-carrier-protein] transferase (EC 2.3.1.0), encoded by kb|g.2945.peg.764.
- fa6coa + 1-isohexadecanoyl-sn-glycerol 3-phosphate → CoA + 1,2-diisohexadecanoyl-sn-glycerol 3-phosphate in the cytosol_0. isohexadecanoyl-1-acylglycerol-3-phosphate O-acyltransferase (EC 2.3.1.51), encoded by kb|g.2945.peg.3355.
- CTP + 1,2-diisohexadecanoyl-sn-glycerol 3-phosphate ⇌ PPi + CDP-1,2-diisohexadecanoylglycerol in the cytosol_0. isohexadecanoyl-phosphatidate cytidylyltransferase (EC 2.7.7.41), encoded by (kb|g.2945.peg.210) or (kb|g.2945.peg.3197).
- Glycerol-3-phosphate + CDP-1,2-diisohexadecanoylglycerol ⇌ CMP + Diisohexadecanoylphosphatidylglycerophosphate in the cytosol_0. isohexadecanoyl-CDPdiacylglycerol:sn-glycerol-3-phosphate 3-phosphatidyltransferase (EC 2.7.8.5), encoded by (kb|g.2945.peg.2002) or (kb|g.2945.peg.3547).
- H2O + Diisohexadecanoylphosphatidylglycerophosphate → Phosphate + H+ + Diisohexadecanoylphosphatidylglycerol in the cytosol_0. isohexadecanoyl-Phosphatidylglycerophosphate phosphohydrolase (EC 3.1.3.27), encoded by (kb|g.2945.peg.3441) or (kb|g.2945.peg.2562).
- L-Serine + CDP-1,2-diisohexadecanoylglycerol → CMP + H+ + Diisohexadecanoylphosphatidylserine in the cytosol_0. isohexadecanoyl-CDPdiacylglycerol-serine O-phosphatidyltransferase (EC 2.7.8.8), encoded by kb|g.2945.peg.1575.
- 2 H+ + Diisohexadecanoylphosphatidylserine ⇌ CO2 + Diisohexadecanoylphosphatidylethanolamine in the cytosol_0. isohexadecanoyl-phosphatidylserine decarboxylase (EC 4.1.1.65), encoded by kb|g.2945.peg.391.
- ATP + 1,2-Diisohexadecanoyl-sn-glycerol ⇌ ADP + 1,2-diisohexadecanoyl-sn-glycerol 3-phosphate in the cytosol_0. isohexadecanoyl-Diacylglycerol kinase (EC 2.7.1.107), encoded by kb|g.2945.peg.2184.
- Glycerol-3-phosphate + fa6coa → CoA + 1-isohexadecanoyl-sn-glycerol 3-phosphate in the cytosol_0. isohexadecanoyl-glycerol-3-phosphate O-acyltransferase (EC 2.3.1.15), encoded by ((kb|g.2945.peg.3955) and (kb|g.2945.peg.568)) or (kb|g.2945.peg.2947).
- CoA + 12-methyl-tridecanoyl-ACP ⇌ fa1coa + ACP in the cytosol_0. 12-methyl-tridecanoyl-ACP:[acyl-carrier-protein] transferase (EC 2.3.1.0), encoded by kb|g.2945.peg.764.
- Glycerol-3-phosphate + fa1coa → CoA + 1-isotetradecanoyl-sn-glycerol 3-phosphate in the cytosol_0. isotetradecanoyl-glycerol-3-phosphate O-acyltransferase (EC 2.3.1.15), encoded by ((kb|g.2945.peg.3955) and (kb|g.2945.peg.568)) or (kb|g.2945.peg.2947).
- fa1coa + 1-isotetradecanoyl-sn-glycerol 3-phosphate → CoA + 1,2-diisotetradecanoyl-sn-glycerol 3-phosphate in the cytosol_0. isotetradecanoyl-1-acylglycerol-3-phosphate O-acyltransferase (EC 2.3.1.51), encoded by kb|g.2945.peg.3355.
- ATP + 1,2-Diisotetradecanoyl-sn-glycerol ⇌ ADP + 1,2-diisotetradecanoyl-sn-glycerol 3-phosphate in the cytosol_0. isotetradecanoyl-Diacylglycerol kinase (EC 2.7.1.107), encoded by kb|g.2945.peg.2184.
- CTP + 1,2-diisotetradecanoyl-sn-glycerol 3-phosphate ⇌ PPi + CDP-1,2-diisotetradecanoylglycerol in the cytosol_0. isotetradecanoyl-phosphatidate cytidylyltransferase (EC 2.7.7.41), encoded by (kb|g.2945.peg.210) or (kb|g.2945.peg.3197).
- Glycerol-3-phosphate + CDP-1,2-diisotetradecanoylglycerol ⇌ CMP + Diisotetradecanoylphosphatidylglycerophosphate in the cytosol_0. isotetradecanoyl-CDPdiacylglycerol:sn-glycerol-3-phosphate 3-phosphatidyltransferase (EC 2.7.8.5), encoded by (kb|g.2945.peg.2002) or (kb|g.2945.peg.3547).
- H2O + Diisotetradecanoylphosphatidylglycerophosphate → Phosphate + H+ + Diisotetradecanoylphosphatidylglycerol in the cytosol_0. isotetradecanoyl-Phosphatidylglycerophosphate phosphohydrolase (EC 3.1.3.27), encoded by (kb|g.2945.peg.3441) or (kb|g.2945.peg.2562).
- L-Serine + CDP-1,2-diisotetradecanoylglycerol → CMP + H+ + Diisotetradecanoylphosphatidylserine in the cytosol_0. isotetradecanoyl-CDPdiacylglycerol-serine O-phosphatidyltransferase (EC 2.7.8.8), encoded by kb|g.2945.peg.1575.
- 2 H+ + Diisotetradecanoylphosphatidylserine ⇌ CO2 + Diisotetradecanoylphosphatidylethanolamine in the cytosol_0. isotetradecanoyl-phosphatidylserine decarboxylase (EC 4.1.1.65), encoded by kb|g.2945.peg.391.
- CoA + 12-methyl-tetra-decanoyl-ACP ⇌ fa4coa + ACP in the cytosol_0. 12-methyl-tetra-decanoyl-ACP:[acyl-carrier-protein] transferase (EC 2.3.1.0), encoded by kb|g.2945.peg.764.
- 2-Methylbutyryl-CoA + ACP ⇌ CoA + 2-methylbutyryl-ACP in the cytosol_0. 2-methylbutanoyl-CoA:[acyl-carrier-protein] transferase (EC 2.3.1.0), encoded by kb|g.2945.peg.764.
- H+ + Malonyl-acyl-carrierprotein- + 2-methylbutyryl-ACP → CO2 + ACP + 4-methyl-3-oxo-hexanoyl-ACP in the cytosol_0. 4-methyl-3-oxo-hexanoyl-ACP:malonyl-[acyl-carrier-protein] C-acyltransferase (decarboxylating) (EC 2.3.1.0), encoded by (kb|g.2945.peg.976) and (kb|g.2945.peg.375).
- CoA + Myristoyl-ACP ⇌ Myristoyl-CoA + ACP in the cytosol_0. tetradecanoyl-ACP:[acyl-carrier-protein] transferase, encoded by kb|g.2945.peg.764.
- CoA + 15-methyl-hexa-decanoyl-ACP ⇌ fa11coa + ACP in the cytosol_0. 15-methyl-hexa-decanoyl-ACP:[acyl-carrier-protein] transferase (EC 2.3.1.0), encoded by kb|g.2945.peg.764.
- fa11coa + 1-isoheptadecanoyl-sn-glycerol 3-phosphate → CoA + 1,2-diisoheptadecanoyl-sn-glycerol 3-phosphate in the cytosol_0. isoheptadecanoyl-1-acylglycerol-3-phosphate O-acyltransferase (EC 2.3.1.51), encoded by kb|g.2945.peg.3355.
- ATP + 1,2-Diisoheptadecanoyl-sn-glycerol ⇌ ADP + 1,2-diisoheptadecanoyl-sn-glycerol 3-phosphate in the cytosol_0. isoheptadecanoyl-Diacylglycerol kinase (EC 2.7.1.107), encoded by kb|g.2945.peg.2184.
- CTP + 1,2-diisoheptadecanoyl-sn-glycerol 3-phosphate ⇌ PPi + CDP-1,2-diisoheptadecanoylglycerol in the cytosol_0. isoheptadecanoyl-phosphatidate cytidylyltransferase (EC 2.7.7.41), encoded by (kb|g.2945.peg.210) or (kb|g.2945.peg.3197).
- L-Serine + CDP-1,2-diisoheptadecanoylglycerol → CMP + H+ + Diisoheptadecanoylphosphatidylserine in the cytosol_0. isoheptadecanoyl-CDPdiacylglycerol-serine O-phosphatidyltransferase (EC 2.7.8.8), encoded by kb|g.2945.peg.1575.